Pathway: Biosynthesis of amino acids - Frigoriglobus tundricola
KEGG pathway ftj01230
Organism: Frigoriglobus tundricola (Prokaryotes > Bacteria > Planctomycetota > Frigoriglobus)
Derived from the reference map by orthology, which does not show that the pathway is active here.
Class: Pathway map

This map presents a modular architecture of the biosynthesis pathways of twenty amino acids, which may be viewed as consisting of the core part and its extensions. The core part is the KEGG module for conversion of three-carbon compounds from glyceraldehyde-3P to pyruvate, together with the pathways around serine and glycine. This KEGG module is the most conserved one in the KEGG MODULE database and is found in almost all the completely sequenced genomes. The extensions are the pathways containing the reaction modules RM001, RM033, RM032, and RM002 for biosynthesis of branched-chain amino acids (left) and basic amino acids (bottom), and the pathways for biosynthesis of histidine and aromatic amino acids (top right). It is interesting to note that the so-called essential amino acids that cannot be synthesized in human and other organisms generally appear in these extensions. Furthermore, the bottom extension of basic amino acids appears to be most divergent containing multiple pathways for lysine biosynthesis and multiple gene sets for arginine biosynthesis.

[Valine/isoleucine biosynthesis, pyruvate => valine / 2-oxobutanoate => isoleucine (module M00019, complete in this genome)]
1. Pyruvate => (S)-2-Acetolactate. (S)-2-Acetolactate + CO2 <=> 2 Pyruvate (R00226, EC 2.2.1.6). Catalysed by acetolactate synthase I/II/III large subunit: FTUN_4388, FTUN_4451; acetolactate synthase I/III small subunit: FTUN_4686.
2. (S)-2-Acetolactate <=> 3-Hydroxy-3-methyl-2-oxobutanoic acid (R05071, EC 1.1.1.86). Catalysed by ketol-acid reductoisomerase: FTUN_8666.
3. 3-Hydroxy-3-methyl-2-oxobutanoic acid => (R)-2,3-Dihydroxy-3-methylbutanoate. (R)-2,3-Dihydroxy-3-methylbutanoate + NADP+ <=> 3-Hydroxy-3-methyl-2-oxobutanoic acid + NADPH + H+ (R04440, EC 1.1.1.86). Catalysed by ketol-acid reductoisomerase: FTUN_8666.
  Alternative to steps 2-3: (S)-2-Acetolactate => (R)-2,3-Dihydroxy-3-methylbutanoate. (R)-2,3-Dihydroxy-3-methylbutanoate + NADP+ <=> (S)-2-Acetolactate + NADPH + H+ (R04439, EC 1.1.1.86). Catalysed by ketol-acid reductoisomerase: FTUN_8666.
4. (R)-2,3-Dihydroxy-3-methylbutanoate => 3-Methyl-2-oxobutanoic acid. (R)-2,3-Dihydroxy-3-methylbutanoate <=> 3-Methyl-2-oxobutanoic acid + H2O (R04441, EC 4.2.1.9). Catalysed by dihydroxy-acid dehydratase: FTUN_0380.
5. 3-Methyl-2-oxobutanoic acid <=> L-Valine. L-Valine + 2-Oxoglutarate <=> 3-Methyl-2-oxobutanoic acid + L-Glutamate (R01214, EC 2.6.1.42). Catalysed by branched-chain amino acid aminotransferase: FTUN_1548, FTUN_3966, FTUN_5681.
6. New starting compound: 2-Oxobutanoate => (S)-2-Aceto-2-hydroxybutanoate. Pyruvate + 2-Oxobutanoate <=> (S)-2-Aceto-2-hydroxybutanoate + CO2 (R08648, EC 2.2.1.6). Catalysed by acetolactate synthase I/II/III large subunit: FTUN_4388, FTUN_4451; acetolactate synthase I/III small subunit: FTUN_4686.
7. (S)-2-Aceto-2-hydroxybutanoate <=> (R)-3-Hydroxy-3-methyl-2-oxopentanoate (R05069, EC 1.1.1.86). Catalysed by ketol-acid reductoisomerase: FTUN_8666.
8. (R)-3-Hydroxy-3-methyl-2-oxopentanoate => (R)-2,3-Dihydroxy-3-methylpentanoate. (R)-2,3-Dihydroxy-3-methylpentanoate + NADP+ <=> (R)-3-Hydroxy-3-methyl-2-oxopentanoate + NADPH + H+ (R05068, EC 1.1.1.86). Catalysed by ketol-acid reductoisomerase: FTUN_8666.
9. (R)-2,3-Dihydroxy-3-methylpentanoate => (S)-3-Methyl-2-oxopentanoic acid. (R)-2,3-Dihydroxy-3-methylpentanoate <=> (S)-3-Methyl-2-oxopentanoic acid + H2O (R05070, EC 4.2.1.9). Catalysed by dihydroxy-acid dehydratase: FTUN_0380.
10. (S)-3-Methyl-2-oxopentanoic acid <=> L-Isoleucine. L-Isoleucine + 2-Oxoglutarate <=> (S)-3-Methyl-2-oxopentanoic acid + L-Glutamate (R02199, EC 2.6.1.42). Catalysed by branched-chain amino acid aminotransferase: FTUN_1548, FTUN_3966, FTUN_5681.

[Lysine biosynthesis, DAP aminotransferase pathway, aspartate => lysine (module M00527, complete in this genome)]
1. L-Aspartate => 4-Phospho-L-aspartate. ATP + L-Aspartate <=> ADP + 4-Phospho-L-aspartate (R00480, EC 2.7.2.4). Catalysed by aspartate kinase: FTUN_2527.
2. 4-Phospho-L-aspartate => L-Aspartate 4-semialdehyde. L-Aspartate 4-semialdehyde + Orthophosphate + NADP+ <=> 4-Phospho-L-aspartate + NADPH + H+ (R02291, EC 1.2.1.11). Catalysed by aspartate-semialdehyde dehydrogenase: FTUN_0907.
3. L-Aspartate 4-semialdehyde => (2S,4S)-4-Hydroxy-2,3,4,5-tetrahydrodipicolinate. L-Aspartate 4-semialdehyde + Pyruvate <=> (2S,4S)-4-Hydroxy-2,3,4,5-tetrahydrodipicolinate + H2O (R10147, EC 4.3.3.7). Catalysed by 4-hydroxy-tetrahydrodipicolinate synthase: FTUN_3939.
4. (2S,4S)-4-Hydroxy-2,3,4,5-tetrahydrodipicolinate => 2,3,4,5-Tetrahydrodipicolinate. 2,3,4,5-Tetrahydrodipicolinate + NAD+ + H2O <=> (2S,4S)-4-Hydroxy-2,3,4,5-tetrahydrodipicolinate + NADH + H+ (R04198, EC 1.17.1.8). Catalysed by 4-hydroxy-tetrahydrodipicolinate reductase: FTUN_5741. Alternatively: 2,3,4,5-Tetrahydrodipicolinate + NADP+ + H2O <=> (2S,4S)-4-Hydroxy-2,3,4,5-tetrahydrodipicolinate + NADPH + H+ (R04199, EC 1.17.1.8). Catalysed by 4-hydroxy-tetrahydrodipicolinate reductase: FTUN_5741.
5. 2,3,4,5-Tetrahydrodipicolinate => LL-2,6-Diaminoheptanedioate. LL-2,6-Diaminoheptanedioate + 2-Oxoglutarate <=> 2,3,4,5-Tetrahydrodipicolinate + L-Glutamate + H2O (R07613, EC 2.6.1.83). Catalysed by LL-diaminopimelate aminotransferase: FTUN_5219.
6. LL-2,6-Diaminoheptanedioate <=> meso-2,6-Diaminoheptanedioate (R02735, EC 5.1.1.7). Catalysed by diaminopimelate epimerase: FTUN_1432.
7. meso-2,6-Diaminoheptanedioate => L-Lysine. meso-2,6-Diaminoheptanedioate <=> L-Lysine + CO2 (R00451, EC 4.1.1.20). Catalysed by diaminopimelate decarboxylase: FTUN_7751.

[Shikimate pathway, phosphoenolpyruvate + erythrose-4P => chorismate (module M00022, complete in this genome)]
1. Phosphoenolpyruvate + D-Erythrose 4-phosphate => 2-Dehydro-3-deoxy-D-arabino-heptonate 7-phosphate. Phosphoenolpyruvate + D-Erythrose 4-phosphate + H2O <=> 2-Dehydro-3-deoxy-D-arabino-heptonate 7-phosphate + Orthophosphate (R01826, EC 2.5.1.54). Catalysed by 3-deoxy-7-phosphoheptulonate synthase: FTUN_0130, FTUN_3466.
2. 2-Dehydro-3-deoxy-D-arabino-heptonate 7-phosphate => 3-Dehydroquinate. 2-Dehydro-3-deoxy-D-arabino-heptonate 7-phosphate <=> 3-Dehydroquinate + Orthophosphate (R03083, EC 4.2.3.4). Catalysed by 3-dehydroquinate synthase: FTUN_6616.
3. 3-Dehydroquinate => 3-Dehydroshikimate. 3-Dehydroquinate <=> 3-Dehydroshikimate + H2O (R03084, EC 4.2.1.10). Catalysed by 3-dehydroquinate dehydratase / shikimate dehydrogenase: FTUN_6765.
4. 3-Dehydroshikimate => Shikimate. Shikimate + NADP+ <=> 3-Dehydroshikimate + NADPH + H+ (R02413, EC 1.1.1.25). Catalysed by 3-dehydroquinate dehydratase / shikimate dehydrogenase: FTUN_6765.
5. Shikimate => Shikimate 3-phosphate. ATP + Shikimate <=> ADP + Shikimate 3-phosphate (R02412, EC 2.7.1.71). Catalysed by shikimate kinase: FTUN_6766.
6. Shikimate 3-phosphate => 5-O-(1-Carboxyvinyl)-3-phosphoshikimate. Phosphoenolpyruvate + Shikimate 3-phosphate <=> Orthophosphate + 5-O-(1-Carboxyvinyl)-3-phosphoshikimate (R03460, EC 2.5.1.19). Catalysed by 3-phosphoshikimate 1-carboxyvinyltransferase: FTUN_0905.
7. 5-O-(1-Carboxyvinyl)-3-phosphoshikimate => Chorismate. 5-O-(1-Carboxyvinyl)-3-phosphoshikimate <=> Chorismate + Orthophosphate (R01714, EC 4.2.3.5). Catalysed by chorismate synthase: FTUN_2784.

[Glycolysis, core module involving three-carbon compounds (module M00002, complete in this genome)]
1. Glycerone phosphate <=> D-Glyceraldehyde 3-phosphate. D-Glyceraldehyde 3-phosphate <=> Glycerone phosphate (R01015, EC 5.3.1.1). Catalysed by triosephosphate isomerase (TIM): FTUN_0129, FTUN_2179, FTUN_4792.
2. D-Glyceraldehyde 3-phosphate <=> 3-Phospho-D-glyceroyl phosphate. D-Glyceraldehyde 3-phosphate + Orthophosphate + NAD+ <=> 3-Phospho-D-glyceroyl phosphate + NADH + H+ (R01061, EC 1.2.1.12). Catalysed by glyceraldehyde 3-phosphate dehydrogenase (phosphorylating): FTUN_2361.
3. 3-Phospho-D-glyceroyl phosphate <=> 3-Phospho-D-glycerate. ATP + 3-Phospho-D-glycerate <=> ADP + 3-Phospho-D-glyceroyl phosphate (R01512, EC 2.7.2.3). Catalysed by phosphoglycerate kinase: FTUN_2366.
4. 3-Phospho-D-glycerate <=> 2-Phospho-D-glycerate. 2-Phospho-D-glycerate <=> 3-Phospho-D-glycerate (R01518, EC 5.4.2.11, 5.4.2.12). Catalysed by 2,3-bisphosphoglycerate-dependent phosphoglycerate mutase: FTUN_8339; 2,3-bisphosphoglycerate-independent phosphoglycerate mutase: FTUN_3030, FTUN_5025.
5. 2-Phospho-D-glycerate <=> Phosphoenolpyruvate. 2-Phospho-D-glycerate <=> Phosphoenolpyruvate + H2O (R00658, EC 4.2.1.11). Catalysed by enolase 1/2/3: FTUN_8558.
6. Phosphoenolpyruvate => Pyruvate. ATP + Pyruvate <=> ADP + Phosphoenolpyruvate (R00200, EC 2.7.1.40). Catalysed by pyruvate kinase: FTUN_0295, FTUN_0532.

[Ornithine biosynthesis, glutamate => ornithine (module M00028, complete in this genome)]
1. L-Glutamate => N-Acetyl-L-glutamate. Acetyl-CoA + L-Glutamate <=> CoA + N-Acetyl-L-glutamate (R00259, EC 2.3.1.1). Catalysed by glutamate N-acetyltransferase / amino-acid N-acetyltransferase: FTUN_1509; amino-acid N-acetyltransferase: FTUN_0270; N-acetylglutamate synthase: FTUN_6897.
2. N-Acetyl-L-glutamate => N-Acetyl-L-glutamate 5-phosphate. ATP + N-Acetyl-L-glutamate <=> ADP + N-Acetyl-L-glutamate 5-phosphate (R02649, EC 2.7.2.8). Catalysed by acetylglutamate kinase: FTUN_7764.
3. N-Acetyl-L-glutamate 5-phosphate => N-Acetyl-L-glutamate 5-semialdehyde. N-Acetyl-L-glutamate 5-semialdehyde + Orthophosphate + NADP+ <=> N-Acetyl-L-glutamate 5-phosphate + NADPH + H+ (R03443, EC 1.2.1.38). Catalysed by N-acetyl-gamma-glutamyl-phosphate reductase: FTUN_7551.
4. N-Acetyl-L-glutamate 5-semialdehyde => N-Acetylornithine. N-Acetylornithine + 2-Oxoglutarate <=> N-Acetyl-L-glutamate 5-semialdehyde + L-Glutamate (R02283, EC 2.6.1.11). Catalysed by acetylornithine/N-succinyldiaminopimelate aminotransferase: FTUN_7765.
5. N-Acetylornithine => L-Ornithine. N-Acetylornithine + L-Glutamate <=> L-Ornithine + N-Acetyl-L-glutamate (R02282, EC 2.3.1.35). Catalysed by glutamate N-acetyltransferase / amino-acid N-acetyltransferase: FTUN_1509.

[Pentose phosphate pathway, non-oxidative phase, fructose-6P => ribose-5P (module M00007, complete in this genome)]
1. D-Fructose 6-phosphate + D-Glyceraldehyde 3-phosphate <=> D-Erythrose 4-phosphate + D-Xylulose 5-phosphate (R01067, EC 2.2.1.1). Catalysed by transketolase: FTUN_0954.
2. D-Erythrose 4-phosphate + D-Fructose 6-phosphate <=> Sedoheptulose 7-phosphate + D-Glyceraldehyde 3-phosphate. Sedoheptulose 7-phosphate + D-Glyceraldehyde 3-phosphate <=> D-Erythrose 4-phosphate + D-Fructose 6-phosphate (R08575, EC 2.2.1.2). Catalysed by transaldolase: FTUN_2613, FTUN_4166.
3. Sedoheptulose 7-phosphate + D-Glyceraldehyde 3-phosphate <=> D-Ribose 5-phosphate + D-Xylulose 5-phosphate (R01641, EC 2.2.1.1). Catalysed by transketolase: FTUN_0954.
4. D-Xylulose 5-phosphate <=> D-Ribulose 5-phosphate. D-Ribulose 5-phosphate <=> D-Xylulose 5-phosphate (R01529, EC 5.1.3.1). Catalysed by ribulose-phosphate 3-epimerase: FTUN_2824.
5. D-Ribulose 5-phosphate <=> D-Ribose 5-phosphate. D-Ribose 5-phosphate <=> D-Ribulose 5-phosphate (R01056, EC 5.3.1.6). Catalysed by ribose 5-phosphate isomerase A: FTUN_1126; ribose 5-phosphate isomerase B: FTUN_3508.

[Citrate cycle, first carbon oxidation, oxaloacetate => 2-oxoglutarate (module M00010, complete in this genome)]
1. Oxaloacetate + Acetyl-CoA => Citrate. Citrate + CoA <=> Acetyl-CoA + H2O + Oxaloacetate (R00351, EC 2.3.3.1, 2.3.3.5). Catalysed by citrate synthase: FTUN_7116; 2-methylcitrate synthase: FTUN_7116, FTUN_0494.
2. Citrate => Isocitrate. Citrate <=> cis-Aconitate + H2O (R01325, EC 4.2.1.3). Catalysed by aconitate hydratase: FTUN_2777. Then: Isocitrate <=> cis-Aconitate + H2O (R01900, EC 4.2.1.3). Catalysed by aconitate hydratase: FTUN_2777. Alternatively: Citrate <=> Isocitrate (R01324, EC 4.2.1.3). Catalysed by aconitate hydratase: FTUN_2777.
3. Isocitrate => 2-Oxoglutarate. Isocitrate + NADP+ <=> Oxalosuccinate + NADPH + H+ (R01899, EC 1.1.1.42). Catalysed by isocitrate dehydrogenase: FTUN_4502. Then: Oxalosuccinate <=> 2-Oxoglutarate + CO2 (R00268, EC 1.1.1.42). Catalysed by isocitrate dehydrogenase: FTUN_4502. Alternatively: Isocitrate + NADP+ <=> 2-Oxoglutarate + CO2 + NADPH + H+ (R00267, EC 1.1.1.42). Catalysed by isocitrate dehydrogenase: FTUN_4502. Alternatively: Isocitrate + NAD+ <=> 2-Oxoglutarate + CO2 + NADH + H+ (R00709, EC 1.1.1.41). Catalysed by isocitrate dehydrogenase (NAD+): FTUN_7535, FTUN_7542.

[Proline biosynthesis, glutamate => proline (module M00015, complete in this genome)]
1. L-Glutamate => L-Glutamyl 5-phosphate. ATP + L-Glutamate <=> ADP + L-Glutamyl 5-phosphate (R00239, EC 2.7.2.11). Catalysed by glutamate 5-kinase: FTUN_6977.
2. L-Glutamyl 5-phosphate => L-Glutamate 5-semialdehyde. L-Glutamate 5-semialdehyde + Orthophosphate + NADP+ <=> L-Glutamyl 5-phosphate + NADPH + H+ (R03313, EC 1.2.1.41). Catalysed by glutamate-5-semialdehyde dehydrogenase: FTUN_7889.
3. L-Glutamate 5-semialdehyde => (S)-1-Pyrroline-5-carboxylate. L-Glutamate 5-semialdehyde <=> (S)-1-Pyrroline-5-carboxylate + H2O (R03314). Non-enzymatic.
4. (S)-1-Pyrroline-5-carboxylate => L-Proline. L-Proline + NADP+ <=> (S)-1-Pyrroline-5-carboxylate + NADPH + H+ (R01251, EC 1.5.1.2). Catalysed by pyrroline-5-carboxylate reductase: FTUN_1150.

[Arginine biosynthesis, ornithine => arginine (module M00844, complete in this genome)]
1. Carbamoyl phosphate + L-Ornithine => L-Citrulline. Carbamoyl phosphate + L-Ornithine <=> Orthophosphate + L-Citrulline (R01398, EC 2.1.3.3). Catalysed by ornithine carbamoyltransferase: FTUN_7766.
2. L-Citrulline + L-Aspartate => N-(L-Arginino)succinate. ATP + L-Citrulline + L-Aspartate <=> AMP + Diphosphate + N-(L-Arginino)succinate (R01954, EC 6.3.4.5). Catalysed by argininosuccinate synthase: FTUN_3778.
3. N-(L-Arginino)succinate => L-Arginine + Fumarate. N-(L-Arginino)succinate <=> Fumarate + L-Arginine (R01086, EC 4.3.2.1). Catalysed by argininosuccinate lyase: FTUN_7757.

[Cysteine biosynthesis, serine => cysteine (module M00021, complete in this genome)]
1. L-Serine => O-Acetyl-L-serine. L-Serine + Acetyl-CoA <=> O-Acetyl-L-serine + CoA (R00586, EC 2.3.1.30). Catalysed by serine O-acetyltransferase: FTUN_4910, FTUN_5646, FTUN_5651, FTUN_8265.
2. O-Acetyl-L-serine + Hydrogen sulfide => L-Cysteine. O-Acetyl-L-serine + Hydrogen sulfide <=> L-Cysteine + Acetate (R00897, EC 2.5.1.47). Catalysed by cysteine synthase: FTUN_2561, FTUN_3393, FTUN_4741.

[Cysteine biosynthesis, homocysteine + serine => cysteine (module M00338, complete in this genome)]
1. L-Serine + L-Homocysteine => L-Cystathionine. L-Serine + L-Homocysteine <=> L-Cystathionine + H2O (R01290, EC 4.2.1.22). Catalysed by cystathionine beta-synthase: FTUN_6565, FTUN_8034.
2. L-Cystathionine => L-Cysteine. L-Cystathionine + H2O <=> L-Cysteine + Ammonia + 2-Oxobutanoate (R01001, EC 4.4.1.1). Catalysed by cystathionine gamma-lyase: FTUN_8539.

[Lysine biosynthesis, succinyl-DAP pathway, aspartate => lysine (module M00016, partly present)]
1. L-Aspartate => 4-Phospho-L-aspartate. Reaction R00480 (FTUN_2527), as in step 1 of module M00527.
2. 4-Phospho-L-aspartate => L-Aspartate 4-semialdehyde. Reaction R02291 (FTUN_0907), as in step 2 of module M00527.
3. L-Aspartate 4-semialdehyde => (2S,4S)-4-Hydroxy-2,3,4,5-tetrahydrodipicolinate. Reaction R10147 (FTUN_3939), as in step 3 of module M00527.
4. (2S,4S)-4-Hydroxy-2,3,4,5-tetrahydrodipicolinate => 2,3,4,5-Tetrahydrodipicolinate. Reaction R04198 (FTUN_5741), as in step 4 of module M00527. Alternatively: Reaction R04199 (FTUN_5741), as in step 4 of module M00527.
5. 2,3,4,5-Tetrahydrodipicolinate => N-Succinyl-2-L-amino-6-oxoheptanedioate. Reaction R04365. No gene is listed for this step.
6. N-Succinyl-2-L-amino-6-oxoheptanedioate => N-Succinyl-LL-2,6-diaminoheptanedioate. N-Succinyl-LL-2,6-diaminoheptanedioate + 2-Oxoglutarate <=> N-Succinyl-2-L-amino-6-oxoheptanedioate + L-Glutamate (R04475, EC 2.6.1.17). Catalysed by acetylornithine/N-succinyldiaminopimelate aminotransferase: FTUN_7765.
7. N-Succinyl-LL-2,6-diaminoheptanedioate => LL-2,6-Diaminoheptanedioate. N-Succinyl-LL-2,6-diaminoheptanedioate + H2O <=> Succinate + LL-2,6-Diaminoheptanedioate (R02734, EC 3.5.1.18). Catalysed by succinyl-diaminopimelate desuccinylase: FTUN_5329.
8. LL-2,6-Diaminoheptanedioate => meso-2,6-Diaminoheptanedioate. Reaction R02735 (FTUN_1432), as in step 6 of module M00527.
9. meso-2,6-Diaminoheptanedioate => L-Lysine. Reaction R00451 (FTUN_7751), as in step 7 of module M00527.

[Histidine biosynthesis, PRPP => histidine (module M00026, partly present)]
1. 5-Phospho-alpha-D-ribose 1-diphosphate => 1-(5-Phospho-D-ribosyl)-ATP. 1-(5-Phospho-D-ribosyl)-ATP + Diphosphate <=> ATP + 5-Phospho-alpha-D-ribose 1-diphosphate (R01071, EC 2.4.2.17). Catalysed by ATP phosphoribosyltransferase: FTUN_4734.
2. 1-(5-Phospho-D-ribosyl)-ATP => Phosphoribosyl-AMP. Reaction R04035. No gene is listed for this step.
3. Phosphoribosyl-AMP => 5-(5-Phospho-D-ribosylaminoformimino)-1-(5-phosphoribosyl)-imidazole-4-carboxamide. Phosphoribosyl-AMP + H2O <=> 5-(5-Phospho-D-ribosylaminoformimino)-1-(5-phosphoribosyl)-imidazole-4-carboxamide (R04037, EC 3.5.4.19). Catalysed by phosphoribosyl-AMP cyclohydrolase: FTUN_3209.
4. 5-(5-Phospho-D-ribosylaminoformimino)-1-(5-phosphoribosyl)-imidazole-4-carboxamide <=> N-(5'-Phospho-D-1'-ribulosylformimino)-5-amino-1-(5''-phospho-D-ribosyl)-4-imidazolecarboxamide (R04640, EC 5.3.1.16). Catalysed by phosphoribosylformimino-5-aminoimidazole carboxamide ribotide isomerase: FTUN_1017, FTUN_6656.
5. N-(5'-Phospho-D-1'-ribulosylformimino)-5-amino-1-(5''-phospho-D-ribosyl)-4-imidazolecarboxamide => D-erythro-1-(Imidazol-4-yl)glycerol 3-phosphate. N-(5'-Phospho-D-1'-ribulosylformimino)-5-amino-1-(5''-phospho-D-ribosyl)-4-imidazolecarboxamide + L-Glutamine <=> D-erythro-1-(Imidazol-4-yl)glycerol 3-phosphate + 1-(5'-Phosphoribosyl)-5-amino-4-imidazolecarboxamide + L-Glutamate (R04558, EC 4.3.2.10). Catalysed by imidazole glycerol-phosphate synthase subunit HisF: FTUN_0830; imidazole glycerol-phosphate synthase subunit HisH: FTUN_6768.
6. D-erythro-1-(Imidazol-4-yl)glycerol 3-phosphate => 3-(Imidazol-4-yl)-2-oxopropyl phosphate. D-erythro-1-(Imidazol-4-yl)glycerol 3-phosphate <=> 3-(Imidazol-4-yl)-2-oxopropyl phosphate + H2O (R03457, EC 4.2.1.19). Catalysed by imidazoleglycerol-phosphate dehydratase: FTUN_7710.
7. 3-(Imidazol-4-yl)-2-oxopropyl phosphate => L-Histidinol phosphate. L-Histidinol phosphate + 2-Oxoglutarate <=> 3-(Imidazol-4-yl)-2-oxopropyl phosphate + L-Glutamate (R03243, EC 2.6.1.9). Catalysed by histidinol-phosphate aminotransferase: FTUN_8328, FTUN_8498.
8. L-Histidinol phosphate => L-Histidinol. L-Histidinol phosphate + H2O <=> L-Histidinol + Orthophosphate (R03013, EC 3.1.3.15). Catalysed by histidinol-phosphatase: FTUN_8585.
9. L-Histidinol => L-Histidinal. L-Histidinol + NAD+ <=> L-Histidinal + NADH + H+ (R03012, EC 1.1.1.23). Catalysed by histidinol dehydrogenase: FTUN_8327.
10. L-Histidinal => L-Histidine. L-Histidinal + H2O + NAD+ <=> L-Histidine + NADH + H+ (R01163, EC 1.1.1.23). Catalysed by histidinol dehydrogenase: FTUN_8327.

[Methionine biosynthesis, aspartate => homoserine => methionine (module M00017, partly present)]
1. L-Aspartate => 4-Phospho-L-aspartate. Reaction R00480 (FTUN_2527), as in step 1 of module M00527.
2. 4-Phospho-L-aspartate => L-Aspartate 4-semialdehyde. Reaction R02291 (FTUN_0907), as in step 2 of module M00527.
3. L-Aspartate 4-semialdehyde => L-Homoserine. L-Homoserine + NAD+ <=> L-Aspartate 4-semialdehyde + NADH + H+ (R01773, EC 1.1.1.3). Catalysed by homoserine dehydrogenase: FTUN_3293. Alternatively: L-Homoserine + NADP+ <=> L-Aspartate 4-semialdehyde + NADPH + H+ (R01775, EC 1.1.1.3). Catalysed by homoserine dehydrogenase: FTUN_3293.
4. L-Homoserine => O-Succinyl-L-homoserine. Succinyl-CoA + L-Homoserine <=> CoA + O-Succinyl-L-homoserine (R01777, EC 2.3.1.46). Catalysed by homoserine O-succinyltransferase/O-acetyltransferase: FTUN_2703.
5. O-Succinyl-L-homoserine => L-Cystathionine. Reaction R03260. No gene is listed for this step.
6. From the product of step 3: L-Homoserine => O-Phospho-L-homoserine. Reaction R01771. No gene is listed for this step.
7. O-Phospho-L-homoserine => L-Cystathionine. Reaction R13363. No gene is listed for this step.
8. L-Cystathionine => L-Homocysteine. Reaction R01286. No gene is listed for this step.
9. L-Homocysteine => L-Methionine. 5-Methyltetrahydrofolate + L-Homocysteine <=> Tetrahydrofolate + L-Methionine (R00946, EC 2.1.1.13). Catalysed by 5-methyltetrahydrofolate--homocysteine methyltransferase: FTUN_2651. Alternatively: 5-Methyltetrahydropteroyltri-L-glutamate + L-Homocysteine <=> Tetrahydropteroyltri-L-glutamate + L-Methionine (R04405, EC 2.1.1.14). Catalysed by 5-methyltetrahydropteroyltriglutamate--homocysteine methyltransferase: FTUN_6544.

[Tryptophan biosynthesis, chorismate => tryptophan (module M00023, partly present)]
1. Chorismate => Anthranilate. Chorismate + Ammonia <=> Anthranilate + Pyruvate + H2O (R00985, EC 4.1.3.27). Catalysed by anthranilate synthase component I: FTUN_2014. Alternatively: Chorismate + L-Glutamine <=> Anthranilate + Pyruvate + L-Glutamate (R00986, EC 4.1.3.27). Catalysed by anthranilate synthase component I: FTUN_2014.
2. Anthranilate => N-(5-Phospho-D-ribosyl)anthranilate. N-(5-Phospho-D-ribosyl)anthranilate + Diphosphate <=> Anthranilate + 5-Phospho-alpha-D-ribose 1-diphosphate (R01073, EC 2.4.2.18). Catalysed by anthranilate phosphoribosyltransferase: FTUN_2620.
3. N-(5-Phospho-D-ribosyl)anthranilate <=> 1-(2-Carboxyphenylamino)-1-deoxy-D-ribulose 5-phosphate (R03509, EC 5.3.1.24). Catalysed by phosphoribosylanthranilate isomerase: FTUN_8583.
4. 1-(2-Carboxyphenylamino)-1-deoxy-D-ribulose 5-phosphate => Indoleglycerol phosphate. 1-(2-Carboxyphenylamino)-1-deoxy-D-ribulose 5-phosphate <=> Indoleglycerol phosphate + CO2 + H2O (R03508, EC 4.1.1.48). Catalysed by indole-3-glycerol phosphate synthase: FTUN_1434.
5. Indoleglycerol phosphate => L-Tryptophan. L-Serine + Indoleglycerol phosphate <=> L-Tryptophan + D-Glyceraldehyde 3-phosphate + H2O (R02722, EC 4.2.1.20). Catalysed by tryptophan synthase alpha chain: FTUN_5565; tryptophan synthase beta chain: FTUN_5146.

[Further reactions]
  L-Methionine => S-Adenosyl-L-methionine. Orthophosphate + Diphosphate + S-Adenosyl-L-methionine <=> ATP + L-Methionine + H2O (R00177, EC 2.5.1.6). Catalysed by S-adenosylmethionine synthetase: FTUN_7223.
  S-Adenosyl-L-homocysteine => S-Ribosyl-L-homocysteine. S-Adenosyl-L-homocysteine + H2O <=> S-Ribosyl-L-homocysteine + Adenine (R00194, EC 3.2.2.9). Catalysed by adenosylhomocysteine nucleosidase: FTUN_6631.
  O-Phospho-L-homoserine => L-Threonine. O-Phospho-L-homoserine + H2O <=> L-Threonine + Orthophosphate (R01466, EC 4.2.3.1). Catalysed by threonine synthase: FTUN_4270, FTUN_5739, FTUN_7720.
  D-Fructose 6-phosphate <=> D-Fructose 1,6-bisphosphate. ATP + D-Fructose 6-phosphate <=> ADP + D-Fructose 1,6-bisphosphate (R00756, EC 2.7.1.11). Catalysed by ATP-dependent phosphofructokinase / diphosphate-dependent phosphofructokinase: FTUN_3941.
  D-Fructose 1,6-bisphosphate <=> D-Glyceraldehyde 3-phosphate. D-Fructose 1,6-bisphosphate <=> Glycerone phosphate + D-Glyceraldehyde 3-phosphate (R01068, EC 4.1.2.13). Catalysed by fructose-bisphosphate aldolase, class I: FTUN_4793.
  (R)-2-Methylmalate => 2-Methylmaleate. (R)-2-Methylmalate <=> 2-Methylmaleate + H2O (R03896, EC 4.2.1.35). Catalysed by 3-isopropylmalate/(R)-2-methylmalate dehydratase large subunit: FTUN_3919; 3-isopropylmalate/(R)-2-methylmalate dehydratase small subunit: FTUN_4150.
  2-Methylmaleate => D-erythro-3-Methylmalate. 2-Methylmaleate + H2O <=> D-erythro-3-Methylmalate (R03898, EC 4.2.1.35). Catalysed by 3-isopropylmalate/(R)-2-methylmalate dehydratase large subunit: FTUN_3919; 3-isopropylmalate/(R)-2-methylmalate dehydratase small subunit: FTUN_4150.
  3-Phospho-D-glycerate <=> 3-Phosphonooxypyruvate. 3-Phospho-D-glycerate + NAD+ <=> 3-Phosphonooxypyruvate + NADH + H+ (R01513, EC 1.1.1.95). Catalysed by D-3-phosphoglycerate dehydrogenase / 2-oxoglutarate reductase: FTUN_0516, FTUN_7138.
  Chorismate <=> Prephenate (R01715, EC 5.4.99.5). Catalysed by chorismate mutase / prephenate dehydratase: FTUN_0131.
  Prephenate => Phenylpyruvate. Prephenate <=> Phenylpyruvate + H2O + CO2 (R01373, EC 4.2.1.51). Catalysed by chorismate mutase / prephenate dehydratase: FTUN_0131.
  Phenylpyruvate => L-Phenylalanine. L-Phenylalanine + 2-Oxoglutarate <=> Phenylpyruvate + L-Glutamate (R00694, EC 2.6.1.1, 2.6.1.9). Catalysed by aspartate aminotransferase: FTUN_3676, FTUN_6991, FTUN_7403; histidinol-phosphate aminotransferase: FTUN_8328, FTUN_8498.
  3-(4-Hydroxyphenyl)pyruvate => L-Tyrosine. L-Tyrosine + 2-Oxoglutarate <=> 3-(4-Hydroxyphenyl)pyruvate + L-Glutamate (R00734, EC 2.6.1.1, 2.6.1.9). Catalysed by aspartate aminotransferase: FTUN_3676, FTUN_6991, FTUN_7403; histidinol-phosphate aminotransferase: FTUN_8328, FTUN_8498.
  L-Arogenate => L-Phenylalanine. L-Arogenate <=> L-Phenylalanine + H2O + CO2 (R00691, EC 4.2.1.51). Catalysed by chorismate mutase / prephenate dehydratase: FTUN_0131.
  D-Ribose 5-phosphate => 5-Phospho-alpha-D-ribose 1-diphosphate. ATP + D-Ribose 5-phosphate <=> AMP + 5-Phospho-alpha-D-ribose 1-diphosphate (R01049, EC 2.7.6.1). Catalysed by ribose-phosphate pyrophosphokinase: FTUN_0519.
  Pyruvate => Oxaloacetate. ATP + Pyruvate + HCO3- <=> ADP + Orthophosphate + Oxaloacetate (R00344, EC 6.4.1.1). Catalysed by pyruvate carboxylase: FTUN_7121.
  3-Methyl-2-oxobutanoic acid => alpha-Isopropylmalate. alpha-Isopropylmalate + CoA <=> Acetyl-CoA + 3-Methyl-2-oxobutanoic acid + H2O (R01213, EC 2.3.3.13). Catalysed by 2-isopropylmalate synthase: FTUN_0991, FTUN_8453.
  alpha-Isopropylmalate => (2R,3S)-3-Isopropylmalate. (2R,3S)-3-Isopropylmalate <=> alpha-Isopropylmalate (R10170, EC 4.2.1.33). Catalysed by 3-isopropylmalate/(R)-2-methylmalate dehydratase large subunit: FTUN_3919; 3-isopropylmalate/(R)-2-methylmalate dehydratase small subunit: FTUN_4150.
  L-Aspartate <=> Oxaloacetate. L-Aspartate + 2-Oxoglutarate <=> Oxaloacetate + L-Glutamate (R00355, EC 2.6.1.1). Catalysed by aspartate aminotransferase: FTUN_3676, FTUN_6991, FTUN_7403.
  L-Aspartate => L-Asparagine. ATP + L-Aspartate + L-Glutamine + H2O <=> AMP + Diphosphate + L-Asparagine + L-Glutamate (R00578, EC 6.3.5.4). Catalysed by asparagine synthase (glutamine-hydrolysing): FTUN_1862, FTUN_8504.
  L-Glutamate => L-Glutamine. ATP + L-Glutamate + Ammonia <=> ADP + Orthophosphate + L-Glutamine (R00253, EC 6.3.1.2). Catalysed by glutamine synthetase: FTUN_0141, FTUN_0174.
  L-Threonine <=> Glycine. L-Threonine <=> Glycine + Acetaldehyde (R00751, EC 4.1.2.48). Catalysed by threonine aldolase: FTUN_2786.
  Glycine <=> L-Serine. 5,10-Methylenetetrahydrofolate + Glycine + H2O <=> Tetrahydrofolate + L-Serine (R00945, EC 2.1.2.1). Catalysed by glycine hydroxymethyltransferase: FTUN_7420.
  (S)-1-Pyrroline-5-carboxylate => L-Proline. L-Proline + NAD+ <=> (S)-1-Pyrroline-5-carboxylate + NADH + H+ (R01248, EC 1.5.1.2). Catalysed by pyrroline-5-carboxylate reductase: FTUN_1150.
  O-Phospho-L-serine => L-Cysteine. O-Phospho-L-serine + Hydrogen sulfide <=> L-Cysteine + Orthophosphate (R07274, EC 2.5.1.47). Catalysed by cysteine synthase: FTUN_2561, FTUN_3393, FTUN_4741.
  L-Histidinol => L-Histidine. L-Histidinol + 2 NAD+ + H2O <=> L-Histidine + 2 NADH + 2 H+ (R01158, EC 1.1.1.23). Catalysed by histidinol dehydrogenase: FTUN_8327.
  L-Leucine <=> 4-Methyl-2-oxopentanoate. L-Leucine + 2-Oxoglutarate <=> 4-Methyl-2-oxopentanoate + L-Glutamate (R01090, EC 2.6.1.42). Catalysed by branched-chain amino acid aminotransferase: FTUN_1548, FTUN_3966, FTUN_5681.

[Modules complete in this genome]
  Lysine biosynthesis, DAP aminotransferase pathway, aspartate => lysine (M00527)
  Valine/isoleucine biosynthesis, pyruvate => valine / 2-oxobutanoate => isoleucine (M00019)
  Cysteine biosynthesis, serine => cysteine (M00021)
  Shikimate pathway, phosphoenolpyruvate + erythrose-4P => chorismate (M00022)
  Ornithine biosynthesis, glutamate => ornithine (M00028)
  Cysteine biosynthesis, homocysteine + serine => cysteine (M00338)
  Citrate cycle, first carbon oxidation, oxaloacetate => 2-oxoglutarate (M00010)
  Glycolysis, core module involving three-carbon compounds (M00002)
  PRPP biosynthesis, ribose-5P => PRPP (M00005)
  Pentose phosphate pathway, non-oxidative phase, fructose-6P => ribose-5P (M00007)
  Proline biosynthesis, glutamate => proline (M00015)
  Arginine biosynthesis, ornithine => arginine (M00844)
